Ascorbate and aldarate metabolism in Escherichia coli K-12
Subsystem of Escherichia coli K12 SEED model (ModelSEED/ProjectNotebooks), a genome-scale metabolic model of Escherichia coli K-12. It holds 3 reactions and 4 genes.
The model file names no subsystems; reactions are grouped by the subsystem or pathway that their identifiers have in BiGG, VMH, KEGG or MetaCyc, so a group may be only a fragment of its pathway.

1. D-galactarate hydro-lyase (rxn03887), EC 4.2.1.42
   D-Mucic acid → H2O + 5-Dehydro-4-deoxy-D-glucarate  (cytosol)
   Genes: peg.3073

2. 5-Dehydro-4-deoxy-D-glucarate tartronate-semialdehyde-lyase (rxn01990), EC 4.1.2.20
   5-Dehydro-4-deoxy-D-glucarate → Pyruvate + Tartronate semialdehyde  (cytosol)
   Genes: peg.3071

3. D-Glucarate hydro-lyase (rxn01989), EC 4.2.1.40
   D-Glucarate → H2O + 5-Dehydro-4-deoxy-D-glucarate  (cytosol)
   Genes: (peg.2743) or (peg.2744)